# Metabolic pathways - Brevundimonas vesicularis (part 7 of 7)
KEGG pathway bvc01100
Organism: Brevundimonas vesicularis (Prokaryotes > Bacteria > Alphaproteobacteria > Brevundimonas)
Genes are placed on KEGG's reference pathway by orthology. The organism may not use every step.

Further reactions:
- L-Normetanephrine <=> 3-Methoxy-4-hydroxyphenylglycolaldehyde. L-Normetanephrine + H2O + Oxygen <=> 3-Methoxy-4-hydroxyphenylglycolaldehyde + Ammonia + Hydrogen peroxide (R04893, EC 1.4.3.4). Catalysed by monoamine oxidase: CEP68_10260.
- Creatinine <=> Creatine. Creatinine + H2O <=> Creatine (R01884, EC 3.5.2.10). Catalysed by creatinine amidohydrolase: CEP68_10280.
- L-Glutamate 5-semialdehyde <=> L-Glutamate. L-Glutamate 5-semialdehyde + NAD+ + H2O <=> L-Glutamate + NADH + H+ (R00245, EC 1.2.1.88). Catalysed by RHH-type transcriptional regulator, proline utilization regulon repressor / proline dehydrogenase / delta 1-pyrroline-5-carboxylate dehydrogenase: CEP68_07825.
- 3'-Phosphoadenylyl sulfate <=> Adenylyl sulfate. 3'-Phosphoadenylyl sulfate + H2O <=> Adenylyl sulfate + Orthophosphate (R00508, EC 3.1.3.7). Catalysed by 3'(2'), 5'-bisphosphate nucleotidase: cysQ (CEP68_10540).
- UDP-L-arabinose <=> UDP-L-arabinofuranose (R09009, EC 5.4.99.9). Catalysed by UDP-galactopyranose mutase: glf.
- Lactose <=> alpha-D-Glucose + D-Galactose. Lactose + H2O <=> alpha-D-Glucose + D-Galactose (R01678, EC 3.2.1.23). Catalysed by beta-galactosidase: CEP68_12530.
- sn-Glycerol 3-phosphate <=> Glycerone phosphate. sn-Glycerol 3-phosphate + NAD+ <=> Glycerone phosphate + NADH + H+ (R00842, EC 1.1.1.94). Catalysed by glycerol-3-phosphate dehydrogenase (NAD(P)+): CEP68_10745.
- sn-Glycerol 3-phosphate <=> Glycerone phosphate. sn-Glycerol 3-phosphate + NADP+ <=> Glycerone phosphate + NADPH + H+ (R00844, EC 1.1.1.94). Catalysed by glycerol-3-phosphate dehydrogenase (NAD(P)+): CEP68_10745.
- sn-Glycerol 3-phosphate <=> Glycerol. ATP + Glycerol <=> ADP + sn-Glycerol 3-phosphate (R00847, EC 2.7.1.30). Catalysed by glycerol kinase: glpK (CEP68_08025).
- sn-Glycerol 3-phosphate <=> 1-Acyl-sn-glycerol 3-phosphate. Acyl phosphate + sn-Glycerol 3-phosphate <=> 1-Acyl-sn-glycerol 3-phosphate + Orthophosphate (R12241, EC 2.3.1.275). Catalysed by acyl phosphate:glycerol-3-phosphate acyltransferase: plsY (CEP68_00970).
- Phytic acid <=> D-myo-Inositol 1,2,4,5,6-pentakisphosphate. Phytic acid + H2O <=> D-myo-Inositol 1,2,4,5,6-pentakisphosphate + Orthophosphate (R03371, EC 3.1.3.8). Catalysed by 3-phytase: CEP68_05970.
- CDP-diacylglycerol <=> Phosphatidylglycerophosphate. CDP-diacylglycerol + sn-Glycerol 3-phosphate <=> CMP + Phosphatidylglycerophosphate (R01801, EC 2.7.8.5). Catalysed by CDP-diacylglycerol---glycerol-3-phosphate 3-phosphatidyltransferase: pgsA (CEP68_12410).
- CDP-diacylglycerol + Phosphatidylglycerol <=> Cardiolipin. Phosphatidylglycerol + CDP-diacylglycerol <=> Cardiolipin + CMP (R02030, EC 2.7.8.41). Catalysed by cardiolipin synthase (CMP-forming): pgsA.
- D-Glucose 6-phosphate <=> D-Glucose. ATP + D-Glucose <=> ADP + D-Glucose 6-phosphate (R00299, EC 2.7.1.2). Catalysed by glucokinase: glk.
- D-Glucose 6-phosphate <=> D-Fructose 6-phosphate (R00771, EC 5.3.1.9). Catalysed by glucose-6-phosphate isomerase: CEP68_09850.
- D-Ornithine <=> 5-Amino-2-oxopentanoic acid. D-Ornithine + 2-Oxo acid <=> 5-Amino-2-oxopentanoic acid + D-Amino acid (R02459, EC 2.6.1.21). Catalysed by D-alanine transaminase: CEP68_16110.
- Lactosylceramide <=> Glucosylceramide. Lactosylceramide + H2O <=> Glucosylceramide + D-Galactose (R03355, EC 3.2.1.23). Catalysed by beta-galactosidase: CEP68_12530.
- Glutathione <=> Cys-Gly. Glutathione + H2O <=> Cys-Gly + L-Glutamate (R00494, EC 3.4.19.13). Catalysed by gamma-glutamyltranspeptidase / glutathione hydrolase: CEP68_09585, CEP68_13460.
- Cys-Gly <=> Glycine + L-Cysteine. Cys-Gly + H2O <=> L-Cysteine + Glycine (R00899, EC 3.4.11.1). Catalysed by leucyl aminopeptidase: CEP68_07675, CEP68_15270.
- Glutathione <=> (5-L-Glutamyl)-L-amino acid. Glutathione + L-Amino acid <=> Cys-Gly + (5-L-Glutamyl)-L-amino acid (R01262, EC 2.3.2.2). Catalysed by gamma-glutamyltranspeptidase / glutathione hydrolase: CEP68_09585, CEP68_13460.
- Glutathione <=> R-S-Glutathione. RX + Glutathione <=> Halide + R-S-Glutathione (R03522, EC 2.5.1.18). Catalysed by glutathione S-transferase: CEP68_03835, CEP68_04035, CEP68_05580, CEP68_09500, CEP68_09710.
- R-S-Glutathione <=> R-S-Cysteinylglycine. R-S-Glutathione + H2O <=> R-S-Cysteinylglycine + L-Glutamate (R03916, EC 2.3.2.2). Catalysed by gamma-glutamyltranspeptidase / glutathione hydrolase: CEP68_09585, CEP68_13460.
- R-S-Cysteinylglycine <=> S-Substituted L-cysteine. R-S-Cysteinylglycine + H2O <=> S-Substituted L-cysteine + Glycine (R04951, EC 3.4.11.1). Catalysed by leucyl aminopeptidase: CEP68_07675, CEP68_15270.
- Glutathione disulfide <=> Glutathione. 2 Glutathione + NADP+ <=> Glutathione disulfide + NADPH + H+ (R00115, EC 1.8.1.7). Catalysed by glutathione reductase (NADPH): gor (CEP68_15420).
- Glutathione disulfide <=> Glutathione. Hydrogen peroxide + 2 Glutathione <=> Glutathione disulfide + 2 H2O (R00274, EC 1.11.1.9). Catalysed by glutathione peroxidase: CEP68_16225.
- Glutathione disulfide <=> Glutathione. 2 Glutathione + ROOH <=> Glutathione disulfide + H2O + ROH (R12578, EC 1.11.1.27). Catalysed by glutaredoxin/glutathione-dependent peroxiredoxin: CEP68_11665.
- L-Fucose <=> L-Fucono-1,5-lactone. L-Fucose + NAD+ <=> L-Fucono-1,5-lactone + NADH + H+ (R08926, EC 1.1.1.122). Catalysed by D-threo-aldose 1-dehydrogenase: CEP68_05945.
- Nitroalkane <=> Nitrite. Ethylnitronate + Oxygen + Reduced FMN <=> Acetaldehyde + Nitrite + FMN + H2O (R00025, EC 1.13.12.16). Catalysed by nitronate monooxygenase: CEP68_14330.
- Peptide <=> L-Proline. Peptide + H2O <=> L-Proline + Peptide (R00135, EC 3.4.11.5). Catalysed by proline iminopeptidase: pip (CEP68_15305).
- 4-Hydroxy-2-oxoglutarate <=> Glyoxylate. 4-Hydroxy-2-oxoglutarate <=> Pyruvate + Glyoxylate (R00470, EC 4.1.3.42). Catalysed by 2-dehydro-3-deoxyphosphogluconate aldolase / (4S)-4-hydroxy-2-oxoglutarate aldolase: CEP68_04785.
- L-Asparagine <=> L-Aspartate. L-Asparagine + H2O <=> L-Aspartate + Ammonia (R00485, EC 3.5.1.1). Catalysed by L-asparaginase / beta-aspartyl-peptidase: CEP68_05425, CEP68_07315.
- L-Asparagine <=> L-Aspartate. ATP + L-Aspartate + L-Glutamine + H2O <=> AMP + Diphosphate + L-Asparagine + L-Glutamate (R00578, EC 6.3.5.4). Catalysed by asparagine synthase (glutamine-hydrolysing): CEP68_03710.
- ITP <=> IMP. ITP + H2O <=> IMP + Diphosphate (R00720, EC 3.6.1.66). Catalysed by XTP/dITP diphosphohydrolase: rdgB; nucleoside triphosphate diphosphatase: CEP68_16135.
- ITP <=> IDP. ATP + IDP <=> ADP + ITP (R00722, EC 2.7.4.6). Catalysed by nucleoside-diphosphate kinase: CEP68_14425.
- Ethanol <=> Acetaldehyde. Ethanol + NADP+ <=> Acetaldehyde + NADPH + H+ (R00746, EC 1.1.1.2). Catalysed by alcohol dehydrogenase (NADP+): CEP68_09515, CEP68_11715.
- Ethanol <=> Acetaldehyde. Ethanol + NAD+ <=> Acetaldehyde + NADH + H+ (R00754, EC 1.1.1.1). Catalysed by S-(hydroxymethyl)glutathione dehydrogenase / alcohol dehydrogenase: CEP68_04305, CEP68_15545; alcohol dehydrogenase, propanol-preferring: CEP68_05010, CEP68_14905.
- D-Ribose <=> D-Ribose 5-phosphate. ATP + D-Ribose <=> ADP + D-Ribose 5-phosphate (R01051, EC 2.7.1.15). Catalysed by ribokinase: CEP68_11030.
- Acyl-[acyl-carrier protein] <=> trans-2,3-Dehydroacyl-[acyl-carrier protein]. Acyl-[acyl-carrier protein] + NADP+ <=> trans-2,3-Dehydroacyl-[acyl-carrier protein] + NADPH + H+ (R01404, EC 1.3.1.10). Catalysed by enoyl-[acyl-carrier protein] reductase I: CEP68_10160.
- D-Xylose <=> D-Xylonolactone. D-Xylose + NAD+ <=> D-Xylonolactone + NADH + H+ (R01429, EC 1.1.1.175). Catalysed by D-xylose 1-dehydrogenase: CEP68_01705.
- D-Xylonolactone <=> D-Xylonate. D-Xylonolactone + H2O <=> D-Xylonate (R02427, EC 3.1.1.110). Catalysed by xylono-1,5-lactonase: CEP68_01690.
- D-Xylonate <=> 2-Dehydro-3-deoxy-D-xylonate. D-Xylonate <=> 2-Dehydro-3-deoxy-D-xylonate + H2O (R02429, EC 4.2.1.82). Catalysed by xylonate dehydratase: CEP68_01700.
- Cob(I)alamin <=> Cobamide coenzyme. ATP + Cob(I)alamin <=> Triphosphate + Cobamide coenzyme (R01492, EC 2.5.1.17). Catalysed by cob(I)alamin adenosyltransferase: CEP68_08635.
- Deoxycytidine <=> dCMP. dCMP + H2O <=> Deoxycytidine + Orthophosphate (R01664, EC 3.1.3.5, 3.1.3.89). Catalysed by 5'/3'-nucleotidase: CEP68_15895; 5'-nucleotidase: CEP68_14725; 5'-nucleotidase / UDP-sugar diphosphatase: CEP68_12770.
- Pyridoxal <=> Pyridoxamine. Pyridoxamine + H2O + Oxygen <=> Pyridoxal + Ammonia + Hydrogen peroxide (R01710, EC 1.4.3.5). Catalysed by pyridoxamine 5'-phosphate oxidase: pdxH.
- Pyridoxal <=> Pyridoxine. Pyridoxine + Oxygen <=> Pyridoxal + Hydrogen peroxide (R01711, EC 1.4.3.5). Catalysed by pyridoxamine 5'-phosphate oxidase: pdxH.
- (R)-S-Lactoylglutathione <=> (R)-Lactate. (R)-S-Lactoylglutathione + H2O <=> Glutathione + (R)-Lactate (R01736, EC 3.1.2.6). Catalysed by hydroxyacylglutathione hydrolase: gloB (CEP68_11700), CEP68_15810.
- O-Acetyl-L-homoserine <=> L-Homoserine. Acetyl-CoA + L-Homoserine <=> CoA + O-Acetyl-L-homoserine (R01776, EC 2.3.1.31). Catalysed by homoserine O-acetyltransferase/O-succinyltransferase: CEP68_11420.
- O-Acetyl-L-homoserine <=> L-Homocysteine. O-Acetyl-L-homoserine + Thiosulfate + Thioredoxin + H+ <=> L-Homocysteine + Sulfite + Thioredoxin disulfide + Acetate (R02026). Catalysed by cystathionine gamma-synthase: metB.
- Imidazole-4-acetaldehyde <=> Imidazole-4-acetate. Imidazole-4-acetaldehyde + NAD+ + H2O <=> Imidazole-4-acetate + NADH + H+ (R04065, EC 1.2.1.3). Catalysed by aldehyde dehydrogenase (NAD+): CEP68_04985.
- N-Methylhistamine <=> Methylimidazole acetaldehyde. N-Methylhistamine + H2O + Oxygen <=> Methylimidazole acetaldehyde + Ammonia + Hydrogen peroxide (R04674, EC 1.4.3.4). Catalysed by monoamine oxidase: CEP68_10260.
- Mannitol <=> D-Mannitol 1-phosphate. D-Mannitol 1-phosphate + H2O <=> Mannitol + Orthophosphate (R02167, EC 3.1.3.22). Catalysed by mannitol-1-/sugar-/sorbitol-6-phosphatase: CEP68_07685.
- Nicotinamide-beta-riboside <=> Nicotinamide D-ribonucleotide. Nicotinamide D-ribonucleotide + H2O <=> Nicotinamide-beta-riboside + Orthophosphate (R02323, EC 3.1.3.5). Catalysed by 5'/3'-nucleotidase: CEP68_15895; 5'-nucleotidase / UDP-sugar diphosphatase: CEP68_12770.
- Nicotinamide D-ribonucleotide <=> NAD+. NAD+ + H2O <=> AMP + Nicotinamide D-ribonucleotide (R00103, EC 3.6.1.22, 3.6.1.9). Catalysed by NAD+ diphosphatase: CEP68_10365; nucleoside triphosphate diphosphatase: CEP68_16135.
- Nicotinamide D-ribonucleotide <=> NAD+. ATP + Nicotinamide D-ribonucleotide <=> Diphosphate + NAD+ (R00137, EC 2.7.7.18). Catalysed by nicotinate-nucleotide adenylyltransferase: CEP68_10090.
- Nicotinamide D-ribonucleotide <=> Nicotinate D-ribonucleotide. Nicotinamide D-ribonucleotide + H2O <=> Nicotinate D-ribonucleotide + Ammonia (R02322, EC 3.5.1.42). Catalysed by nicotinamide-nucleotide amidase: CEP68_16080.
- Deoxyuridine <=> dUMP. dUMP + H2O <=> Deoxyuridine + Orthophosphate (R02102, EC 3.1.3.5, 3.1.3.89). Catalysed by 5'/3'-nucleotidase: CEP68_15895; 5'-nucleotidase: CEP68_14725; 5'-nucleotidase / UDP-sugar diphosphatase: CEP68_12770.
- (R)-S-Lactoylglutathione <=> Methylglyoxal. (R)-S-Lactoylglutathione <=> Glutathione + Methylglyoxal (R02530, EC 4.4.1.5). Catalysed by lactoylglutathione lyase: CEP68_03660, CEP68_08610, CEP68_15500.
- beta-D-Fructose 6-phosphate <=> alpha-D-Glucose 6-phosphate. alpha-D-Glucose 6-phosphate <=> beta-D-Fructose 6-phosphate (R02740, EC 5.3.1.9). Catalysed by glucose-6-phosphate isomerase: CEP68_09850.
- 2-Deoxy-D-ribose 5-phosphate <=> Deoxyribose. 2-Deoxy-D-ribose 5-phosphate + ADP <=> Deoxyribose + ATP (R02750, EC 2.7.1.15). Catalysed by ribokinase: CEP68_11030.
- 3-Oxoacyl-[acyl-carrier protein] <=> (3R)-3-Hydroxyacyl-[acyl-carrier protein]. (3R)-3-Hydroxyacyl-[acyl-carrier protein] + NADP+ <=> 3-Oxoacyl-[acyl-carrier protein] + NADPH + H+ (R02767, EC 1.1.1.100). Catalysed by 3-oxoacyl-[acyl-carrier protein] reductase: CEP68_03020, CEP68_06060, fabG.
- (3R)-3-Hydroxyacyl-[acyl-carrier protein] <=> trans-2,3-Dehydroacyl-[acyl-carrier protein]. (3R)-3-Hydroxyacyl-[acyl-carrier protein] <=> trans-2,3-Dehydroacyl-[acyl-carrier protein] + H2O (R10208, EC 4.2.1.59). Catalysed by 3-hydroxyacyl-[acyl-carrier protein] dehydratase / trans-2-decenoyl-[acyl-carrier protein] isomerase: CEP68_06505; 3-hydroxyacyl-[acyl-carrier-protein] dehydratase: fabZ.
- UDP-N-acetylmuramoyl-L-alanine <=> UDP-N-acetylmuramoyl-L-alanyl-D-glutamate. ATP + UDP-N-acetylmuramoyl-L-alanine + D-Glutamate <=> ADP + Orthophosphate + UDP-N-acetylmuramoyl-L-alanyl-D-glutamate (R02783, EC 6.3.2.9). Catalysed by UDP-N-acetylmuramoylalanine--D-glutamate ligase: CEP68_03575.
- UDP-N-acetylmuramoyl-L-alanyl-gamma-D-glutamyl-L-lysine <=> UDPMurNAc(oyl-L-Ala-D-gamma-Glu-L-Lys-D-Ala-D-Ala). ATP + UDP-N-acetylmuramoyl-L-alanyl-gamma-D-glutamyl-L-lysine + D-Alanyl-D-alanine <=> ADP + Orthophosphate + UDPMurNAc(oyl-L-Ala-D-gamma-Glu-L-Lys-D-Ala-D-Ala) (R04573, EC 6.3.2.10). Catalysed by UDP-N-acetylmuramoyl-tripeptide--D-alanyl-D-alanine ligase: CEP68_03585.
- UDPMurNAc(oyl-L-Ala-D-gamma-Glu-L-Lys-D-Ala-D-Ala) <=> MurAc(oyl-L-Ala-D-gamma-Glu-L-Lys-D-Ala-D-Ala)-diphospho-undecaprenol. UDPMurNAc(oyl-L-Ala-D-gamma-Glu-L-Lys-D-Ala-D-Ala) + di-trans,poly-cis-Undecaprenyl phosphate <=> UMP + MurAc(oyl-L-Ala-D-gamma-Glu-L-Lys-D-Ala-D-Ala)-diphospho-undecaprenol (R05629, EC 2.7.8.13). Catalysed by phospho-N-acetylmuramoyl-pentapeptide-transferase: CEP68_03580.
- MurAc(oyl-L-Ala-D-gamma-Glu-L-Lys-D-Ala-D-Ala)-diphospho-undecaprenol <=> Undecaprenyl-diphospho-N-acetylmuramoyl-(N-acetylglucosamine)-L-alanyl-gamma-D-glutamyl-L-lysyl-D-alanyl-D-alanine. MurAc(oyl-L-Ala-D-gamma-Glu-L-Lys-D-Ala-D-Ala)-diphospho-undecaprenol + UDP-N-acetyl-alpha-D-glucosamine <=> Undecaprenyl-diphospho-N-acetylmuramoyl-(N-acetylglucosamine)-L-alanyl-gamma-D-glutamyl-L-lysyl-D-alanyl-D-alanine + UDP (R05662, EC 2.4.1.227). Catalysed by UDP-N-acetylglucosamine--N-acetylmuramyl-(pentapeptide) pyrophosphoryl-undecaprenol N-acetylglucosamine transferase: murG.
- XTP <=> Xanthosine 5'-phosphate. XTP + H2O <=> Xanthosine 5'-phosphate + Diphosphate (R02720, EC 3.6.1.66). Catalysed by XTP/dITP diphosphohydrolase: rdgB.
- 5-Hydroxyindoleacetaldehyde <=> Serotonin. Serotonin + H2O + Oxygen <=> 5-Hydroxyindoleacetaldehyde + Ammonia + Hydrogen peroxide (R02908, EC 1.4.3.4). Catalysed by monoamine oxidase: CEP68_10260.
- Pantetheine <=> Pantetheine 4'-phosphate. ATP + Pantetheine <=> ADP + Pantetheine 4'-phosphate (R02971, EC 2.7.1.33). Catalysed by type III pantothenate kinase: CEP68_00360.
- Leukotriene B4 <=> Leukotriene A4. Leukotriene A4 + H2O <=> Leukotriene B4 (R03057, EC 3.3.2.6). Catalysed by leukotriene-A4 hydrolase: CEP68_09825.
- UDP-N-acetylmuramoyl-L-alanine <=> UDP-N-acetylmuramate. ATP + UDP-N-acetylmuramate + L-Alanine <=> ADP + Orthophosphate + UDP-N-acetylmuramoyl-L-alanine (R03193, EC 6.3.2.8). Catalysed by UDP-N-acetylmuramate--alanine ligase: CEP68_03455, CEP68_04625.
- O-Acetyl-L-homoserine <=> L-Cystathionine. O-Acetyl-L-homoserine + L-Cysteine <=> L-Cystathionine + Acetate (R03217, EC 2.5.1.48). Catalysed by cystathionine gamma-synthase: metB.
- 4-Trimethylammoniobutanal <=> 4-Trimethylammoniobutanoate. 4-Trimethylammoniobutanal + NAD+ + H2O <=> 4-Trimethylammoniobutanoate + NADH + H+ (R03283, EC 1.2.1.3). Catalysed by aldehyde dehydrogenase (NAD+): CEP68_04985.
- 2',3'-Cyclic AMP <=> 3'-AMP. 2',3'-Cyclic AMP + H2O <=> 3'-AMP (R03537, EC 3.1.4.16). Catalysed by 2',3'-cyclic-nucleotide 2'-phosphodiesterase: CEP68_03940.
- 3'-AMP <=> Adenosine. 3'-AMP + H2O <=> Adenosine + Orthophosphate (R01562, EC 3.1.3.6). Catalysed by 5'/3'-nucleotidase: CEP68_15895.
- 2',3'-Cyclic UMP <=> 3'-UMP. 2',3'-Cyclic UMP + H2O <=> 3'-UMP (R03538, EC 3.1.4.16). Catalysed by 2',3'-cyclic-nucleotide 2'-phosphodiesterase: CEP68_03940.
- 3'-UMP <=> Uridine. 3'-UMP + H2O <=> Uridine + Orthophosphate (R01877, EC 3.1.3.6). Catalysed by 5'/3'-nucleotidase: CEP68_15895.
- Carbamate <=> Carbamoyl phosphate. ATP + Carbamate <=> ADP + Carbamoyl phosphate (R01395, EC 6.3.5.5). Catalysed by carbamoyl-phosphate synthase large subunit: CEP68_04015; carbamoyl-phosphate synthase small subunit: CEP68_11395.
- L-Selenocysteine <=> L-Alanine + Hydrogen selenide. L-Selenocysteine + Reduced acceptor <=> Hydrogen selenide + L-Alanine + Acceptor (R03599, EC 4.4.1.16). Catalysed by cysteine desulfurase / selenocysteine lyase: CEP68_00525.
- Aminoacetone <=> Methylglyoxal. Aminoacetone + H2O + Oxygen <=> Methylglyoxal + Ammonia + Hydrogen peroxide (R02529, EC 1.4.3.4). Catalysed by monoamine oxidase: CEP68_10260.
- Phylloquinone <=> Phylloquinol. Phylloquinone + NADH + H+ <=> Phylloquinol + NAD+ (R03816, EC 1.6.5.2). Catalysed by NAD(P)H dehydrogenase (quinone): CEP68_16155.
- Glutaminyl-tRNA <=> L-Glutamyl-tRNA(Gln). Glutaminyl-tRNA + L-Glutamate + Orthophosphate + ADP <=> L-Glutamyl-tRNA(Gln) + L-Glutamine + ATP + H2O (R03905, EC 6.3.5.7). Catalysed by aspartyl-tRNA(Asn)/glutamyl-tRNA(Gln) amidotransferase subunit A: gatA (CEP68_00930); aspartyl-tRNA(Asn)/glutamyl-tRNA(Gln) amidotransferase subunit B: gatB (CEP68_00925); aspartyl-tRNA(Asn)/glutamyl-tRNA(Gln) amidotransferase subunit C: CEP68_00935.
- 2',3'-Cyclic CMP <=> 3'-CMP. 2',3'-Cyclic CMP + H2O <=> 3'-CMP (R03929, EC 3.1.4.16). Catalysed by 2',3'-cyclic-nucleotide 2'-phosphodiesterase: CEP68_03940.
- 3'-CMP <=> Cytidine. 3'-CMP + H2O <=> Cytidine + Orthophosphate (R02370, EC 3.1.3.6). Catalysed by 5'/3'-nucleotidase: CEP68_15895.
- 3-Hydroxyisovaleryl-CoA <=> 3-Methylcrotonyl-CoA. 3-Hydroxyisovaleryl-CoA <=> 3-Methylcrotonyl-CoA + H2O (R04137, EC 4.2.1.17). Catalysed by 3-hydroxyacyl-CoA dehydrogenase / enoyl-CoA hydratase / 3-hydroxybutyryl-CoA epimerase: CEP68_06740.
- (2S,3S)-3-Hydroxy-2-methylbutanoyl-CoA <=> 2-Methylacetoacetyl-CoA. (2S,3S)-3-Hydroxy-2-methylbutanoyl-CoA + NAD+ <=> 2-Methylacetoacetyl-CoA + NADH + H+ (R04203, EC 1.1.1.35). Catalysed by 3-hydroxyacyl-CoA dehydrogenase / enoyl-CoA hydratase / 3-hydroxybutyryl-CoA epimerase: CEP68_06740.
- (2S,3S)-3-Hydroxy-2-methylbutanoyl-CoA <=> 2-Methylbut-2-enoyl-CoA. (2S,3S)-3-Hydroxy-2-methylbutanoyl-CoA <=> 2-Methylbut-2-enoyl-CoA + H2O (R04204, EC 4.2.1.17). Catalysed by 3-hydroxyacyl-CoA dehydrogenase / enoyl-CoA hydratase / 3-hydroxybutyryl-CoA epimerase: CEP68_06740.
- 2-Methylbut-2-enoyl-CoA <=> (S)-2-Methylbutanoyl-CoA. (S)-2-Methylbutanoyl-CoA + Acceptor <=> 2-Methylbut-2-enoyl-CoA + Reduced acceptor (R03172, EC 1.3.8.7). Catalysed by acyl-CoA dehydrogenase: CEP68_05020, CEP68_15790.
- Phenylpropanoate <=> cis-3-(Carboxy-ethyl)-3,5-cyclo-hexadiene-1,2-diol. Phenylpropanoate + Oxygen + NADH + H+ <=> cis-3-(Carboxy-ethyl)-3,5-cyclo-hexadiene-1,2-diol + NAD+ (R06782, EC 1.14.12.19). Catalysed by 3-phenylpropionate/trans-cinnamate dioxygenase ferredoxin reductase component: CEP68_04465, CEP68_04685.
- 5-Hydroxyindoleacetaldehyde <=> 5-Hydroxyindoleacetate. 5-Hydroxyindoleacetaldehyde + NAD+ + H2O <=> 5-Hydroxyindoleacetate + H+ + NADH (R04903, EC 1.2.1.3). Catalysed by aldehyde dehydrogenase (NAD+): CEP68_04985.
- 5-Hydroxykynurenamine <=> 4,6-Dihydroxyquinoline. 5-Hydroxykynurenamine + H2O + Oxygen <=> 4,6-Dihydroxyquinoline + Ammonia + Hydrogen peroxide + H2O (R04908, EC 1.4.3.4). Catalysed by monoamine oxidase: CEP68_10260.
- Se-Methyl-L-selenocysteine <=> Methaneselenol. Se-Methyl-L-selenocysteine + H2O <=> Pyruvate + Ammonia + Methaneselenol (R09366, EC 4.4.1.1). Catalysed by cystathionine gamma-lyase: CEP68_14305.
- L-Selenocysteine <=> L-Selenocystathionine. O-Phosphorylhomoserine + L-Selenocysteine <=> L-Selenocystathionine + Orthophosphate (R04944, EC 2.5.1.48). Catalysed by cystathionine gamma-synthase: metB.
- L-Selenocystathionine <=> Selenohomocysteine. L-Selenocystathionine + H2O <=> Selenohomocysteine + Ammonia + Pyruvate (R04941, EC 4.4.1.13). Catalysed by cysteine-S-conjugate beta-lyase: metC.
- Selenohomocysteine <=> L-Selenomethionine. Selenohomocysteine + 5-Methyltetrahydropteroyltri-L-glutamate <=> L-Selenomethionine + Tetrahydropteroyltri-L-glutamate (R09365, EC 2.1.1.13, 2.1.1.14). Catalysed by 5-methyltetrahydrofolate--homocysteine methyltransferase: CEP68_15160, CEP68_15165; 5-methyltetrahydropteroyltriglutamate--homocysteine methyltransferase: CEP68_12715.
- L-Selenomethionine <=> Methaneselenol. L-Selenomethionine + H2O <=> Methaneselenol + Ammonia + 2-Oxobutanoate (R04770, EC 4.4.1.1). Catalysed by cystathionine gamma-lyase: CEP68_14305.
- L-Selenomethionine <=> Selenomethionyl-tRNA(Met). ATP + L-Selenomethionine + tRNA(Met) <=> AMP + Diphosphate + Selenomethionyl-tRNA(Met) (R04773, EC 6.1.1.10). Catalysed by methionyl-tRNA synthetase: CEP68_01375.
- L-Selenocysteine <=> L-Selenocystathionine. O-Succinyl-L-homoserine + L-Selenocysteine <=> L-Selenocystathionine + Succinate (R04946, EC 2.5.1.48). Catalysed by cystathionine gamma-synthase: metB.
- 2',3'-Cyclic GMP <=> Guanosine 3'-phosphate. 2',3'-Cyclic GMP + H2O <=> Guanosine 3'-phosphate (R05135, EC 3.1.4.16). Catalysed by 2',3'-cyclic-nucleotide 2'-phosphodiesterase: CEP68_03940.
- Guanosine 3'-phosphate <=> Guanosine. Guanosine 3'-phosphate + H2O <=> Guanosine + Orthophosphate (R02148, EC 3.1.3.6). Catalysed by 5'/3'-nucleotidase: CEP68_15895.
- trans-3-Chloroacrylic acid <=> trans-3-Chloroallyl aldehyde. trans-3-Chloroallyl aldehyde + H2O <=> trans-3-Chloroacrylic acid + 2 H+ (R05237, EC 1.2.1.3). Catalysed by aldehyde dehydrogenase (NAD+): CEP68_04985.
- trans-3-Chloroallyl aldehyde <=> trans-3-Chloro-2-propene-1-ol. trans-3-Chloro-2-propene-1-ol + NAD+ <=> trans-3-Chloroallyl aldehyde + NADH + H+ (R05233, EC 1.1.1.1). Catalysed by S-(hydroxymethyl)glutathione dehydrogenase / alcohol dehydrogenase: CEP68_04305, CEP68_15545; alcohol dehydrogenase, propanol-preferring: CEP68_05010, CEP68_14905.
- cis-3-Chloroacrylic acid <=> cis-3-Chloroallyl aldehyde. cis-3-Chloroallyl aldehyde + H2O <=> cis-3-Chloroacrylic acid + 2 H+ (R05238, EC 1.2.1.3). Catalysed by aldehyde dehydrogenase (NAD+): CEP68_04985.
- cis-3-Chloroallyl aldehyde <=> cis-3-Chloro-2-propene-1-ol. cis-3-Chloro-2-propene-1-ol + NAD+ <=> cis-3-Chloroallyl aldehyde + NADH + H+ (R05234, EC 1.1.1.1). Catalysed by S-(hydroxymethyl)glutathione dehydrogenase / alcohol dehydrogenase: CEP68_04305, CEP68_15545; alcohol dehydrogenase, propanol-preferring: CEP68_05010, CEP68_14905.
- Chloroacetic acid <=> Chloroacetaldehyde. Chloroacetaldehyde + NAD+ + H2O <=> Chloroacetic acid + NADH + H+ (R05286, EC 1.2.1.3). Catalysed by aldehyde dehydrogenase (NAD+): CEP68_04985.
- cis-2-Chloro-4-carboxymethylenebut-2-en-1,4-olide <=> 2-Chloromaleylacetate. cis-2-Chloro-4-carboxymethylenebut-2-en-1,4-olide + H2O <=> 2-Chloromaleylacetate (R05511, EC 3.1.1.45). Catalysed by carboxymethylenebutenolidase: CEP68_07905.
- L-Allothreonine <=> Glycine. L-Allothreonine <=> Glycine + Acetaldehyde (R06171, EC 4.1.2.48). Catalysed by threonine aldolase: CEP68_01085.
- 4-Fluoromuconolactone <=> 2-Maleylacetate. 4-Fluoromuconolactone + H2O <=> 2-Maleylacetate + Hydrofluoric acid (R08121, EC 3.1.1.45). Catalysed by carboxymethylenebutenolidase: CEP68_07905.
- Linamarin <=> Acetone cyanohydrin. Linamarin + H2O <=> Acetone cyanohydrin + beta-D-Glucose (R10040, EC 3.2.1.21). Catalysed by beta-glucosidase: CEP68_00860, CEP68_11390.
- Propan-2-ol <=> Acetone. Propan-2-ol + NAD+ <=> Acetone + NADH + H+ (R10703, EC 1.1.1.-). Catalysed by alcohol dehydrogenase: CEP68_09170.
- (S)-2-Aminobutanoate <=> 2-Oxobutanoate. (S)-2-Aminobutanoate + 2-Oxoglutarate <=> 2-Oxobutanoate + L-Glutamate (R10991, EC 2.6.1.42). Catalysed by branched-chain amino acid aminotransferase: CEP68_03370.
- (S)-2-Aminobutanoate <=> gamma-L-Glutamyl-L-2-aminobutyrate. ATP + L-Glutamate + (S)-2-Aminobutanoate <=> ADP + Orthophosphate + gamma-L-Glutamyl-L-2-aminobutyrate (R10993, EC 6.3.2.2). Catalysed by glutamate---cysteine ligase: CEP68_11745.
- gamma-L-Glutamyl-L-2-aminobutyrate <=> Ophthalmate. ATP + gamma-L-Glutamyl-L-2-aminobutyrate + Glycine <=> ADP + Orthophosphate + Ophthalmate (R10994, EC 6.3.2.3). Catalysed by glutathione synthase: CEP68_09420.
- H. pylori KDO2-lipid IVA <=> Stearoyl-KDO2-lipid IVA. Octadecanoyl-[acyl-carrier protein] + H. pylori KDO2-lipid IVA <=> Stearoyl-KDO2-lipid IVA + Acyl-carrier protein (R12193, EC 2.3.1.-). Catalysed by Kdo2-lipid IVA lauroyltransferase/acyltransferase: CEP68_12965.
- Acyl-[acyl-carrier protein] <=> Acyl phosphate. Acyl-[acyl-carrier protein] + Orthophosphate <=> Acyl phosphate + Acyl-carrier protein (R12240, EC 2.3.1.274). Catalysed by phosphate acyltransferase: CEP68_00005.
- Daidzin <=> Daidzein. Daidzin + H2O <=> Daidzein + beta-D-Glucose (R13051, EC 3.2.1.21). Catalysed by beta-glucosidase: CEP68_00860, CEP68_11390.
- D-Cysteate <=> Pyruvate. D-Cysteate + H2O <=> Pyruvate + HSO3- + Ammonia (R13759). Catalysed by L-cysteate sulfo-lyase: CEP68_11000.
- Acyl-[acyl-carrier protein] + Malonyl-[acyl-carrier protein] <=> 3-Oxoacyl-[acyl-carrier protein] + CO2 + Acyl-carrier protein (R02768, EC 2.3.1.179, 2.3.1.41). Catalysed by 3-oxoacyl-[acyl-carrier-protein] synthase I: CEP68_06500; 3-oxoacyl-[acyl-carrier-protein] synthase II: fabF.

Other genes on the map:
- petA (CEP68_02965): ubiquinol-cytochrome c reductase iron-sulfur subunit [K00411; EC 7.1.1.8]
- CEP68_02960: cytochrome b [K00412]
- CEP68_02955: cytochrome c1 [K00413]
- CEP68_03055: cytochrome bd-I oxidase subunit CydX [K00424; EC 7.1.1.7]
- CEP68_13245: F0F1 ATP synthase subunit A [K02108]
- CEP68_13255: hypothetical protein [K02109]
- CEP68_13260: ATP F0F1 synthase subunit B [K02109]
- CEP68_13250: F0F1 ATP synthase subunit C [K02110]
- CEP68_06855: F0F1 ATP synthase subunit alpha [K02111; EC 7.1.2.2, 7.2.2.1]
- atpD (CEP68_06845): F0F1 ATP synthase subunit beta [K02112; EC 7.1.2.2, 7.2.2.1]
- CEP68_06860: F0F1 ATP synthase subunit delta [K02113]
- atpC (CEP68_06840): ATP synthase F1 subunit epsilon [K02114]
- CEP68_06850: F0F1 ATP synthase subunit gamma [K02115]
- CEP68_11540: cytochrome c oxidase assembly protein [K02258]
- ctaD (CEP68_11530): cytochrome c oxidase subunit I [K02274; EC 7.1.1.9]
- coxB (CEP68_01660): cytochrome c oxidase subunit II [K02275; EC 7.1.1.9]
- coxB (CEP68_11525): cytochrome c oxidase subunit II [K02275; EC 7.1.1.9]
- CEP68_11550: cytochrome c oxidase subunit 3 [K02276; EC 7.1.1.9]
- cyoC (CEP68_00675): cytochrome o ubiquinol oxidase subunit III [K02299]
- cyoD (CEP68_00670): cytochrome o ubiquinol oxidase subunit IV [K02300]
- CEP68_13150: glycosyltransferase family 9 protein [K02849; EC 2.4.99.25]
- CEP68_03595: penicillin-binding protein 2 [K03587; EC 3.4.16.4]
- CEP68_07985: monofunctional biosynthetic peptidoglycan transglycosylase [K03814; EC 2.4.99.28]
- CEP68_00625: penicillin-binding protein 1A [K05366; EC 2.4.99.28, 3.4.16.4]
- CEP68_10310: penicillin-binding protein [K05366; EC 2.4.99.28, 3.4.16.4]
- mrdA (CEP68_15960): penicillin-binding protein 2 [K05515; EC 3.4.16.4]
- CEP68_16145: D-alanyl-D-alanine carboxypeptidase [K07260; EC 3.4.17.14]
- CEP68_10375: cytochrome c family protein [K08738]
- CEP68_14685: cytochrome c family protein [K08738]
- ctaD (CEP68_01655): cytochrome c oxidase subunit I [K15408; EC 7.1.1.9]

Modules complete in this genome:
- Cysteine biosynthesis, serine => cysteine (M00021)
- Shikimate pathway, phosphoenolpyruvate + erythrose-4P => chorismate (M00022)
- Tryptophan biosynthesis, chorismate => tryptophan (M00023)
- Tetrahydrofolate biosynthesis, GTP => THF (M00126)
- C10-C20 isoprenoid biosynthesis, bacteria (M00364)
- Histidine biosynthesis, PRPP => histidine (M00026)
- Ornithine biosynthesis, glutamate => ornithine (M00028)
- Methionine degradation (M00035)
- De novo purine biosynthesis, PRPP + glutamine => IMP (M00048)
- Adenine ribonucleotide biosynthesis, IMP => ADP,ATP (M00049)
- Guanine ribonucleotide biosynthesis, IMP => GDP,GTP (M00050)
- Pyrimidine ribonucleotide biosynthesis, UMP => UDP/UTP,CDP/CTP (M00052)
- Deoxyribonucleotide biosynthesis, ADP/GDP/CDP/UDP => dATP/dGTP/dCTP/dUTP (M00053)
- Leucine degradation, leucine => acetoacetate + acetyl-CoA (M00036)
- beta-Oxidation, acyl-CoA synthesis (M00086)
- ADP-LDmanHep biosynthesis, sedoheptulose-7P => ADP-LDmanHep (M00064)
- Cytochrome bd ubiquinol oxidase (M00153)
- Cysteine biosynthesis, homocysteine + serine => cysteine (M00338)
- Histidine degradation, histidine => N-formiminoglutamate => glutamate (M00045)
- NADH:quinone oxidoreductase, prokaryotes (M00144)
- Succinate dehydrogenase, prokaryotes (M00149)
- Citrate cycle, first carbon oxidation, oxaloacetate => 2-oxoglutarate (M00010)
- Citrate cycle, second carbon oxidation, 2-oxoglutarate => oxaloacetate (M00011)
- Glyoxylate cycle (M00012)
- Glycolysis, core module involving three-carbon compounds (M00002)
- Gluconeogenesis, oxaloacetate => fructose-6P (M00003)
- PRPP biosynthesis, ribose-5P => PRPP (M00005)
- NAD biosynthesis, aspartate => quinolinate => NAD (M00115)
- Glutathione biosynthesis, glutamate => glutathione (M00118)
- Pentose phosphate pathway, non-oxidative phase, fructose-6P => ribose-5P (M00007)
- Entner-Doudoroff pathway, glucose-6P => glyceraldehyde-3P + pyruvate (M00008)
- Citrate cycle (TCA cycle, Krebs cycle) (M00009)
- Proline biosynthesis, glutamate => proline (M00015)
- Lysine biosynthesis, succinyl-DAP pathway, aspartate => lysine (M00016)
- Methionine biosynthesis, aspartate => homoserine => methionine (M00017)
- Threonine biosynthesis, aspartate => homoserine => threonine (M00018)
- Coenzyme A biosynthesis, pantothenate => CoA (M00120)
- C5 isoprenoid biosynthesis, non-mevalonate pathway (M00096)
- Lycopene biosynthesis, geranylgeranyl-PP => lycopene (M00097)
- Propanoyl-CoA metabolism, propanoyl-CoA => succinyl-CoA (M00741)
- Assimilatory sulfate reduction, sulfate => H2S (M00176)
- Cytochrome bc1 complex respiratory unit (M00151)
- Cytochrome c oxidase, prokaryotes (M00155)
- UDP-Glc biosynthesis, Glc => UDP-Glc (M00549)
- Glycine cleavage system (M00621)
- Cytochrome o ubiquinol oxidase (M00417)
- F-type ATPase, prokaryotes and chloroplasts (M00157)
- Leucine biosynthesis, 2-oxoisovalerate => 2-oxoisocaproate (M00432)
- Fatty acid biosynthesis, initiation (M00082)
- Fatty acid biosynthesis, elongation (M00083)
- CAM (Crassulacean acid metabolism), dark (M00168)
- Pyruvate oxidation, pyruvate => acetyl-CoA (M00307)
- beta-Oxidation (M00087)
- CAM (Crassulacean acid metabolism), light (M00169)
- Arginine biosynthesis, ornithine => arginine (M00844)
- dTDP-L-Rha biosynthesis, Glc-1P => dTDP-L-Rha (M00793)
- Lipoic acid biosynthesis, plants and bacteria, octanoyl-ACP => dihydrolipoyl-E2/H (M00881)
- Pyrimidine deoxyribonucleotide biosynthesis, UDP => dTTP (M00938)
- Proline degradation, proline => glutamate (M00970)
- UDP-GlcNAc biosynthesis, prokaryotes, Fru-6P => UDP-GlcNAc (M00909)
- UDP-MurNAc biosynthesis, Fru-6P => UDP-MurNAc (M00995)
- PreQ1 biosynthesis, GTP => 7-Aminomethyl-7-deazaguanine (M00988)
- UDP-GlcA/GalA biosynthesis, UDP-Glc => UDP-GlcA => UDP-GalA (M00999)
- Astaxanthin biosynthesis, beta-carotene => astaxanthin (M01044)
- UDP-Galf biosynthesis, UDP-Glc => UDP-Galf (M01004)
- Zeaxanthin biosynthesis, lycopene => beta-carotene => zeaxanthin (M01045)
- GDP-Man biosynthesis, Fru-6P => GDP-Man (M01000)

Related pathways:
- Glycolysis / Gluconeogenesis; Citrate cycle (TCA cycle); Pentose phosphate pathway; Pentose and glucuronate interconversions; Fructose and mannose metabolism; Galactose metabolism; Ascorbate and aldarate metabolism; Fatty acid biosynthesis; Fatty acid degradation; Steroid biosynthesis; Ubiquinone and other terpenoid-quinone biosynthesis; Oxidative phosphorylation; Arginine biosynthesis; Purine metabolism; Pyrimidine metabolism; Alanine, aspartate and glutamate metabolism; Glycine, serine and threonine metabolism; Monobactam biosynthesis; Cysteine and methionine metabolism; Valine, leucine and isoleucine degradation; Valine, leucine and isoleucine biosynthesis; Lysine biosynthesis; Lysine degradation; Arginine and proline metabolism; Carbapenem biosynthesis; Histidine metabolism; Tyrosine metabolism; Phenylalanine metabolism; Chlorocyclohexane and chlorobenzene degradation; Benzoate degradation; Fluorobenzoate degradation; Tryptophan metabolism; Phenylalanine, tyrosine and tryptophan biosynthesis; Novobiocin biosynthesis; beta-Alanine metabolism; Taurine and hypotaurine metabolism; Selenocompound metabolism; Cyanoamino acid metabolism; D-Amino acid metabolism; Glutathione metabolism; Starch and sucrose metabolism; Other glycan degradation; Amino sugar and nucleotide sugar metabolism; Streptomycin biosynthesis; Polyketide sugar unit biosynthesis; Acarbose and validamycin biosynthesis; Lipopolysaccharide biosynthesis; O-Antigen nucleotide sugar biosynthesis; Exopolysaccharide biosynthesis; Peptidoglycan biosynthesis; Teichoic acid biosynthesis; Glycerolipid metabolism; Inositol phosphate metabolism; Glycerophospholipid metabolism; Pyruvate metabolism; Toluene degradation; Chloroalkane and chloroalkene degradation; Naphthalene degradation; Aminobenzoate degradation; Glyoxylate and dicarboxylate metabolism; Propanoate metabolism; Styrene degradation; Butanoate metabolism; C5-Branched dibasic acid metabolism; One carbon pool by folate; Methane metabolism; Carbon fixation by Calvin cycle; Other carbon fixation pathways; Thiamine metabolism; Riboflavin metabolism; Vitamin B6 metabolism; Nicotinate and nicotinamide metabolism; Pantothenate and CoA biosynthesis; Biotin metabolism; Lipoic acid metabolism; Folate biosynthesis; Porphyrin metabolism; Terpenoid backbone biosynthesis; Carotenoid biosynthesis; Pinene, camphor and geraniol degradation; Nitrogen metabolism; Sulfur metabolism; Caprolactam degradation; Degradation of flavonoids; Biosynthesis of various plant secondary metabolites; Biosynthesis of unsaturated fatty acids
